Beta oxidation of even-chain fatty acids (mitochondrial) in Homo sapiens
Subsystem of Generic genome-scale metabolic model of Homo sapiens (QuantitativeBiology/ai-hackathon-humangem), a genome-scale metabolic model of Homo sapiens. It holds 57 reactions and 15 genes.

reaction | equation | compartment | EC | gene rule | PMID
MAR03107: medium-chain acyl-CoA dehydrogenase (docosanoyl-CoA) | docosanoyl-CoA + FAD → (2E)-docosenoyl-CoA + FADH2 | mitochondria | 1.3.8.7, 1.3.8.8, 1.3.8.9, 1.3.99.- | ACADVL or ACADL or ACAD9 or ACAD11 | 21237683
MAR03108: hydroxyacyl-CoA dehydrogenase trifunctional multienzyme complex ((2E)-docosenoyl-CoA) | (2E)-docosenoyl-CoA + H2O → 3-hydroxydocosanoyl-CoA | mitochondria | 4.2.1.17 | HADHA | -
MAR03109: 3-hydroxyacyl-CoA dehydrogenase (3-hydroxydocosanoyl-CoA) | 3-hydroxydocosanoyl-CoA + NAD+ → 3-oxodocosanoyl-CoA + H+ + NADH | mitochondria | 1.1.1.35, 1.1.1.211 | HSD17B10 and HADHA and HADH | -
MAR03110: acetyl-CoA C-acyltransferase (3-oxodocosanoyl-CoA) | 3-oxodocosanoyl-CoA + CoA → acetyl-CoA + eicosanoyl-CoA | mitochondria | 2.3.1.16, 1.1.1.211 | HADHA and HADHB and ACAA2 | -
MAR03111: medium-chain acyl-CoA dehydrogenase (eicosanoyl-CoA) | eicosanoyl-CoA + FAD → (2E)-eicosenoyl-CoA + FADH2 | mitochondria | 1.3.8.7, 1.3.8.8, 1.3.8.9, 1.3.99.- | ACADVL or ACADL or ACAD9 or ACAD11 | 21237683
MAR03112: hydroxyacyl-CoA dehydrogenase trifunctional multienzyme complex ((2E)-eicosenoyl-CoA) | (2E)-eicosenoyl-CoA + H2O → 3-hydroxyeicosanoyl-CoA | mitochondria | 4.2.1.17 | HADHA | -
MAR03113: 3-hydroxyacyl-CoA dehydrogenase (3-hydroxyeicosanoyl-CoA) | 3-hydroxyeicosanoyl-CoA + NAD+ → 3-oxoeicosanoyl-CoA + H+ + NADH | mitochondria | 1.1.1.35, 1.1.1.211 | HSD17B10 and HADHA and HADH | -
MAR03114: acetyl-CoA C-acyltransferase (3-oxoeicosanoyl-CoA) | 3-oxoeicosanoyl-CoA + CoA → acetyl-CoA + stearoyl-CoA | mitochondria | 2.3.1.16, 1.1.1.211 | HADHA and HADHB and ACAA2 | -
MAR03115: medium-chain acyl-CoA dehydrogenase (stearoyl-CoA) | FAD + stearoyl-CoA → (2E)-octadecenoyl-CoA + FADH2 | mitochondria | 1.3.8.7, 1.3.8.8, 1.3.8.9, 1.3.99.- | ACADVL or ACADL or ACADM or ACAD9 | 20490924
MAR03116: hydroxyacyl-CoA dehydrogenase trifunctional multienzyme complex ((2E)-octadecenoyl-CoA) | (2E)-octadecenoyl-CoA + H2O → 3-hydroxyoctadecanoyl-CoA | mitochondria | 4.2.1.17 | HADHA | 20490924
MAR03117: 3-hydroxyacyl-CoA dehydrogenase (3-hydroxyoctadecanoyl-CoA) | 3-hydroxyoctadecanoyl-CoA + NAD+ → 3-oxooctadecanoyl-CoA + H+ + NADH | mitochondria | 1.1.1.35, 1.1.1.211 | HSD17B10 and HADHA and HADH | 20490924
MAR03118: acetyl-CoA C-acyltransferase (3-oxooctadecanoyl-CoA) | 3-oxooctadecanoyl-CoA + CoA → acetyl-CoA + palmitoyl-CoA | mitochondria | 2.3.1.16, 1.1.1.211 | HADHA and HADHB and ACAA2 | 20490924
MAR03121: palmitoyl-CoA:electron-transfer flavoprotein 2,3-oxidoreductase | FAD + palmitoyl-CoA → (2E)-hexadecenoyl-CoA + FADH2 | mitochondria | 1.3.8.7, 1.3.8.8, 1.3.8.9, 1.3.99.- | ACADVL or ACADL or ACADM or ACAD9 | 13295225, 1540149, 17603022, 1774065, 3597357, 6240978, 7876265
MAR03122: (S)-3-Hydroxyhexadecanoyl-CoA hydro-lyase | (2E)-hexadecenoyl-CoA + H2O → (S)-3-hydroxyhexadecanoyl-CoA | mitochondria | 4.2.1.17 | HADHA | 8012501, 8188243, 1550553
MAR03123: (S)-3-Hydroxyhexadecanoyl-CoA:NAD+ oxidoreductase | (S)-3-hydroxyhexadecanoyl-CoA + NAD+ → 3-oxopalmitoyl-CoA + H+ + NADH | mitochondria | 1.1.1.35, 1.1.1.211 | HSD17B10 and HADHA and HADH | 10231530, 10329704, 1550553, 1651711, 7150615, 8188243, 8687463, 9553139
MAR03125: myristoyl-CoA:acetylCoA C-myristoyltransferase | 3-oxopalmitoyl-CoA + CoA → acetyl-CoA + myristoyl-CoA | mitochondria | 2.3.1.16, 1.1.1.211 | HADHA and HADHB and ACAA2 | 10706581, 1121274, 1679347, 3194209, 6378901, 8241273
MAR03128: tetradecanoyl-CoA:electron-transfer flavoprotein 2,3-oxidoreductase | FAD + myristoyl-CoA → (2E)-tetradecenoyl-CoA + FADH2 | mitochondria | 1.3.8.7, 1.3.8.8, 1.3.8.9, 1.3.99.-, 1.3.3.6 | ACADVL or ACOX3 or ACADL or ACADM or ACOX1 or ACAD9 | 13295225, 1540149, 17603022, 1774065, 3597357, 6240978, 7876265
MAR03129: (S)-3-Hydroxytetradecanoyl-CoA hydro-lyase | (2E)-tetradecenoyl-CoA + H2O → (S)-3-hydroxytetradecanoyl-CoA | mitochondria | 4.2.1.17 | HADHA | 8012501, 8188243, 1550553
MAR03130: (S)-3-Hydroxytetradecanoyl-CoA:NAD+ oxidoreductase | (S)-3-hydroxytetradecanoyl-CoA + NAD+ → 3-oxotetradecanoyl-CoA + H+ + NADH | mitochondria | 1.1.1.35, 1.1.1.211 | HSD17B10 and HADHA and HADH | 10231530, 10329704, 1550553, 1651711, 7150615, 8188243, 8687463, 9553139, 1550553
MAR03132: Lauroyl-CoA:acetyl-CoA C-acyltransferase | 3-oxotetradecanoyl-CoA + CoA → acetyl-CoA + lauroyl-CoA | mitochondria | 2.3.1.16, 1.1.1.211 | HADHA and HADHB and ACAA2 | 1121274, 1679347, 3194209, 6378901, 8241273, 1550553
MAR03135: lauroyl-CoA:electron-transfer flavoprotein 2,3-oxidoreductase | FAD + lauroyl-CoA → (2E)-dodecenoyl-CoA + FADH2 | mitochondria | 1.3.8.7, 1.3.8.8, 1.3.8.9, 1.3.99.-, 1.3.3.6 | ACADVL or ACADL or ACADM or ACAD9 | 13295225, 1540149, 17603022, 1774065, 3597357, 6240978, 7876265
MAR03136: (S)-3-Hydroxydodecanoyl-CoA hydro-lyase | (2E)-dodecenoyl-CoA + H2O → (S)-3-hydroxydodecanoyl-CoA | mitochondria | 1.3.3.6, 4.2.1.17 | HADHA or ECHS1 | 17603022, 1774065, 3597357, 6240978, 7876265, 8012501, 8188243, 13295248
MAR03137: (S)-3-hydroxydodecanoyl-CoA:NAD+ oxidoreductase | (S)-3-hydroxydodecanoyl-CoA + NAD+ → 3-oxododecanoyl-CoA + H+ + NADH | mitochondria | 1.1.1.35, 1.1.1.211 | HSD17B10 and HADHA and HADH | 10231530, 10329704, 1550553, 1651711, 7150615, 8188243, 8687463, 9553139, 8687463
MAR03139: Decanoyl-CoA:acetyl-CoA C-acyltransferase | 3-oxododecanoyl-CoA + CoA → acetyl-CoA + decanoyl-CoA | mitochondria | 2.3.1.16, 1.1.1.211 | HADHA and HADHB and ACAA2 | 1121274, 1679347, 3194209, 6378901, 8241273, 1550553
MAR03142: decanoyl-CoA:electron-transfer flavoprotein 2,3-oxidoreductase | decanoyl-CoA + FAD → (2E)-decenoyl-CoA + FADH2 | mitochondria | 1.3.8.7, 1.3.99.-, 1.3.3.6 | ACOX3 or ACOX1 or ACADM or ACAD9 | 13295225, 3597357, 17603022, 1774065, 6240978, 7876265
MAR03143: (S)-Hydroxydecanoyl-CoA hydro-lyase | (2E)-decenoyl-CoA + H2O → (S)-hydroxydecanoyl-CoA | mitochondria | 4.2.1.17 | HADHA or ECHS1 | 8012501, 8188243, 13295248
MAR03144: (S)-hydroxydecanoyl-CoA:NAD+ oxidoreductase | (S)-hydroxydecanoyl-CoA + NAD+ → 3-oxodecanoyl-CoA + H+ + NADH | mitochondria | 1.1.1.35, 1.1.1.211 | HSD17B10 and HADHA and HADH | 10231530, 10329704, 1550553, 1651711, 7150615, 8188243, 8687463, 9553139, 8687463
MAR03146: Octanoyl-CoA:acetyl-CoA C-acyltransferase | 3-oxodecanoyl-CoA + CoA → acetyl-CoA + octanoyl-CoA | mitochondria | 2.3.1.16, 1.1.1.211 | HADHA and HADHB and ACAA2 | 1121274, 1679347, 3194209, 6378901, 8241273, 1550553
MAR03149: octanoyl-CoA:electron-transfer flavoprotein 2-oxidoreductase | FAD + octanoyl-CoA → (2E)-octenoyl-CoA + FADH2 | mitochondria | 1.3.8.7, 1.3.99.-, 1.3.3.6 | ACOX3 or ACOX1 or ACADM or ACAD9 | 17603022, 1774065, 13295225, 3597357, 6240978, 7876265
MAR03150: (S)-Hydroxyoctanoyl-CoA hydro-lyase | (2E)-octenoyl-CoA + H2O → (S)-hydroxyoctanoyl-CoA | mitochondria | 4.2.1.17 | HADHA or ECHS1 | 8012501, 8188243, 13295248
MAR03151: (S)-hydroxyoctanoyl-CoA:NAD+ oxidoreductase | (S)-hydroxyoctanoyl-CoA + NAD+ → 3-oxooctanoyl-CoA + H+ + NADH | mitochondria | 1.1.1.35, 1.1.1.211 | HSD17B10 and HADHA and HADH | 10231530, 10329704, 1550553, 1651711, 7150615, 8188243, 8687463, 9553139, 8687463
MAR03153: Hexanoyl-CoA:acetyl-CoA C-acyltransferase | 3-oxooctanoyl-CoA + CoA → acetyl-CoA + hexanoyl-CoA | mitochondria | 2.3.1.16, 1.1.1.211 | HADHA and HADHB and ACAA2 | 1121274, 1679347, 3194209, 6378901, 8241273, 1550553
MAR03156: hexanoyl-CoA:electron-transfer flavoprotein 2,3-oxidoreductase | FAD + hexanoyl-CoA → (2E)-hexenoyl-CoA + FADH2 | mitochondria | 1.3.8.5, 1.3.3.6 | ACOX3 or ACOX1 or ACADSB | 13295225, 3597357, 17603022, 1774065, 6240978, 7876265
MAR03157: (S)-Hydroxyhexanoyl-CoA hydro-lyase | (2E)-hexenoyl-CoA + H2O → (S)-hydroxyhexanoyl-CoA | mitochondria | 4.2.1.17 | HADHA or ECHS1 | 8012501, 8188243, 13295248
MAR03158: (S)-hydroxyhexanoyl-CoA:NAD+ oxidoreductase | (S)-hydroxyhexanoyl-CoA + NAD+ → 3-oxohexanoyl-CoA + H+ + NADH | mitochondria | 1.1.1.35, 1.1.1.211 | HSD17B10 and HADHA and HADH | 10231530, 10329704, 1550553, 1651711, 7150615, 8188243, 8687463, 9553139, 8687463
MAR03160: butanoyl-CoA:acetyl-CoA C-butanoyltransferase | 3-oxohexanoyl-CoA + CoA → acetyl-CoA + butyryl-CoA | mitochondria | 2.3.1.16, 1.1.1.211 | HADHA and HADHB and ACAA2 | 10806397, 1121274, 1679347, 1735445, 1979337, 2048733, 3194209, 6378901, 8241273, 1550553
MAR03398: enoyl-CoA hydratase ((9E)-tetradecenoyl-CoA) | (9E)-tetradecenoyl-CoA + 6 CoA + 5 FAD + 6 H2O + 6 NAD+ → 7 acetyl-CoA + 5 FADH2 + 6 H+ + 6 NADH | mitochondria | 4.2.1.17, 1.1.1.35, 1.1.1.211, 1.3.8.7, 1.3.8.8, 1.3.8.9, 2.3.1.16 | ACAA1 or HSD17B10 or ACADVL or HADHA or ACADL or ACADM or ECHS1 or HADHB or HADH or ACAA2 or ACAD9 | -
MAR03406: enoyl-CoA hydratase ((13Z)-octadecenoyl-CoA) | (13Z)-octadecenoyl-CoA + 8 CoA + 7 FAD + 8 H2O + 8 NAD+ → 9 acetyl-CoA + 7 FADH2 + 8 H+ + 8 NADH | mitochondria | 4.2.1.17, 1.1.1.35, 1.1.1.211, 1.3.8.7, 1.3.8.8, 1.3.8.9, 2.3.1.16 | ACAA1 or HSD17B10 or ACADVL or HADHA or ACADL or ACADM or ECHS1 or HADHB or HADH or ACAA2 or ACAD9 | -
MAR03407: enoyl-CoA hydratase ((9E)-octadecenoyl-CoA) | (9E)-octadecenoyl-CoA + 8 CoA + 7 FAD + 8 H2O + 8 NAD+ → 9 acetyl-CoA + 7 FADH2 + 8 H+ + 8 NADH | mitochondria | 4.2.1.17, 1.1.1.35, 1.1.1.211, 1.3.8.7, 1.3.8.8, 1.3.8.9, 2.3.1.16 | ACAA1 or HSD17B10 or ACADVL or HADHA or ACADL or ACADM or ECHS1 or HADHB or HADH or ACAA2 or ACAD9 | -
MAR03408: enoyl-CoA hydratase ((7Z)-octadecenoyl-CoA) | (7Z)-octadecenoyl-CoA + 8 CoA + 7 FAD + 8 H2O + 8 NAD+ → 9 acetyl-CoA + 7 FADH2 + 8 H+ + 8 NADH | mitochondria | 4.2.1.17, 1.1.1.35, 1.1.1.211, 1.3.8.7, 1.3.8.8, 1.3.8.9, 2.3.1.16 | ACAA1 or HSD17B10 or ACADVL or HADHA or ACADL or ACADM or ECHS1 or HADHB or HADH or ACAA2 or ACAD9 | -
MAR03409: enoyl-CoA hydratase ((6Z,9Z)-octadecadienoyl-CoA) | (6Z,9Z)-octadecadienoyl-CoA + 8 CoA + 6 FAD + 8 H2O + 8 NAD+ → 9 acetyl-CoA + 6 FADH2 + 8 H+ + 8 NADH | mitochondria | 4.2.1.17, 1.1.1.35, 1.1.1.211, 1.3.8.7, 1.3.8.8, 1.3.8.9, 2.3.1.16 | ACAA1 or HSD17B10 or ACADVL or HADHA or ACADL or ACADM or ECHS1 or HADHB or HADH or ACAA2 or ACAD9 | -
MAR03411: enoyl-CoA hydratase (9-eicosenoyl-CoA) | 9-eicosenoyl-CoA + 9 CoA + 8 FAD + 9 H2O + 9 NAD+ → 10 acetyl-CoA + 8 FADH2 + 9 H+ + 9 NADH | mitochondria | 4.2.1.17, 1.1.1.35, 1.1.1.211, 1.3.8.7, 1.3.8.8, 1.3.8.9, 2.3.1.16 | ACAA1 or HSD17B10 or ACADVL or HADHA or ACADL or ACADM or ECHS1 or HADHB or HADH or ACAA2 or ACAD9 | -
MAR03413: enoyl-CoA hydratase ((8Z,11Z)-eicosadienoyl-CoA) | (8Z,11Z)-eicosadienoyl-CoA + 9 CoA + 7 FAD + 9 H2O + 9 NAD+ → 10 acetyl-CoA + 7 FADH2 + 9 H+ + 9 NADH | mitochondria | 4.2.1.17, 1.1.1.35, 1.1.1.211, 1.3.8.7, 1.3.8.8, 1.3.8.9, 2.3.1.16 | ACAA1 or HSD17B10 or ACADVL or HADHA or ACADL or ACADM or ECHS1 or HADHB or HADH or ACAA2 or ACAD9 | -
MAR03414: enoyl-CoA hydratase ((5Z,8Z,11Z)-eicosatrienoyl-CoA) | (5Z,8Z,11Z)-eicosatrienoyl-CoA + 9 CoA + 6 FAD + 9 H2O + 9 NAD+ → 10 acetyl-CoA + 6 FADH2 + 9 H+ + 9 NADH | mitochondria | 4.2.1.17, 1.1.1.35, 1.1.1.211, 1.3.8.7, 1.3.8.8, 1.3.8.9, 2.3.1.16 | ACAA1 or HSD17B10 or ACADVL or HADHA or ACADL or ACADM or ECHS1 or HADHB or HADH or ACAA2 or ACAD9 | -
MAR03416: enoyl-CoA hydratase ((11Z)-docosenoyl-CoA) | (11Z)-docosenoyl-CoA + 10 CoA + 9 FAD + 10 H2O + 10 NAD+ → 11 acetyl-CoA + 9 FADH2 + 10 H+ + 10 NADH | mitochondria | 4.2.1.17, 1.1.1.35, 1.1.1.211, 1.3.8.7, 1.3.8.8, 1.3.8.9, 2.3.1.16 | ACAA1 or HSD17B10 or ACADVL or HADHA or ACADL or ACADM or ECHS1 or HADHB or HADH or ACAA2 or ACAD9 | -
MAR03421: enoyl-CoA hydratase ((7Z,10Z,13Z,16Z)-docosatetraenoyl-CoA) | (7Z,10Z,13Z,16Z)-docosatetraenoyl-CoA + 10 CoA + 6 FAD + 10 H2O + 10 NAD+ → 11 acetyl-CoA + 6 FADH2 + 10 H+ + 10 NADH | mitochondria | 4.2.1.17, 1.1.1.35, 1.1.1.211, 1.3.8.7, 1.3.8.8, 1.3.8.9, 2.3.1.16 | ACAA1 or HSD17B10 or ACADVL or HADHA or ACADL or ACADM or ECHS1 or HADHB or HADH or ACAA2 or ACAD9 | -
MAR03423: enoyl-CoA hydratase ((11Z,14Z)-eicosadienoyl-CoA) | (11Z,14Z)-eicosadienoyl-CoA + 9 CoA + 7 FAD + 9 H2O + 9 NAD+ → 10 acetyl-CoA + 7 FADH2 + 9 H+ + 9 NADH | mitochondria | 4.2.1.17, 1.1.1.35, 1.1.1.211, 1.3.8.7, 1.3.8.8, 1.3.8.9, 2.3.1.16 | ACAA1 or HSD17B10 or ACADVL or HADHA or ACADL or ACADM or ECHS1 or HADHB or HADH or ACAA2 or ACAD9 | -
MAR03424: enoyl-CoA hydratase ((13Z,16Z)-docosadienoyl-CoA) | (13Z,16Z)-docosadienoyl-CoA + 10 CoA + 8 FAD + 10 H2O + 10 NAD+ → 11 acetyl-CoA + 8 FADH2 + 10 H+ + 10 NADH | mitochondria | 4.2.1.17, 1.1.1.35, 1.1.1.211, 1.3.8.7, 1.3.8.8, 1.3.8.9, 2.3.1.16 | ACAA1 or HSD17B10 or ACADVL or HADHA or ACADL or ACADM or ECHS1 or HADHB or HADH or ACAA2 or ACAD9 | -
MAR03425: enoyl-CoA hydratase (10,13,16-docosatrienoyl-CoA) | 10,13,16-docosatrienoyl-CoA + 10 CoA + 7 FAD + 10 H2O + 10 NAD+ → 11 acetyl-CoA + 7 FADH2 + 10 H+ + 10 NADH | mitochondria | 4.2.1.17, 1.1.1.35, 1.1.1.211, 1.3.8.7, 1.3.8.8, 1.3.8.9, 2.3.1.16 | ACAA1 or HSD17B10 or ACADVL or HADHA or ACADL or ACADM or ECHS1 or HADHB or HADH or ACAA2 or ACAD9 | -
MAR03427: enoyl-CoA hydratase ((8Z,11Z,14Z,17Z)-eicosatetraenoyl-CoA) | (8Z,11Z,14Z,17Z)-eicosatetraenoyl-CoA + 9 CoA + 5 FAD + 9 H2O + 9 NAD+ → 10 acetyl-CoA + 5 FADH2 + 9 H+ + 9 NADH | mitochondria | 4.2.1.17, 1.1.1.35, 1.1.1.211, 1.3.8.7, 1.3.8.8, 1.3.8.9, 2.3.1.16 | ACAA1 or HSD17B10 or ACADVL or HADHA or ACADL or ACADM or ECHS1 or HADHB or HADH or ACAA2 or ACAD9 | -
MAR03428: enoyl-CoA hydratase ((5Z,8Z,11Z,14Z,17Z)-eicosapentaenoyl-CoA) | (5Z,8Z,11Z,14Z,17Z)-eicosapentaenoyl-CoA + 9 CoA + 4 FAD + 9 H2O + 9 NAD+ → 10 acetyl-CoA + 4 FADH2 + 9 H+ + 9 NADH | mitochondria | 4.2.1.17, 1.1.1.35, 1.1.1.211, 1.3.8.7, 1.3.8.8, 1.3.8.9, 2.3.1.16 | ACAA1 or HSD17B10 or ACADVL or HADHA or ACADL or ACADM or ECHS1 or HADHB or HADH or ACAA2 or ACAD9 | -
MAR03429: enoyl-CoA hydratase ((7Z,10Z,13Z,16Z,19Z)-docosapentaenoyl-CoA) | (7Z,10Z,13Z,16Z,19Z)-docosapentaenoyl-CoA + 10 CoA + 5 FAD + 10 H2O + 10 NAD+ → 11 acetyl-CoA + 5 FADH2 + 10 H+ + 10 NADH | mitochondria | 4.2.1.17, 1.1.1.35, 1.1.1.211, 1.3.8.7, 1.3.8.8, 1.3.8.9, 2.3.1.16 | ACAA1 or HSD17B10 or ACADVL or HADHA or ACADL or ACADM or ECHS1 or HADHB or HADH or ACAA2 or ACAD9 | -
MAR03430: enoyl-CoA hydratase ((4Z,7Z,10Z,13Z,16Z,19Z)-docosahexaenoyl-CoA) | (4Z,7Z,10Z,13Z,16Z,19Z)-docosahexaenoyl-CoA + 10 CoA + 4 FAD + 10 H2O + 10 NAD+ → 11 acetyl-CoA + 4 FADH2 + 10 H+ + 10 NADH | mitochondria | 4.2.1.17, 1.1.1.35, 1.1.1.211, 1.3.8.7, 1.3.8.8, 1.3.8.9, 2.3.1.16 | ACAA1 or HSD17B10 or ACADVL or HADHA or ACADL or ACADM or ECHS1 or HADHB or HADH or ACAA2 or ACAD9 | -
MAR03431: enoyl-CoA hydratase ((11Z,14Z,17Z)-eicosatrienoyl-CoA) | (11Z,14Z,17Z)-eicosatrienoyl-CoA + 9 CoA + 6 FAD + 9 H2O + 9 NAD+ → 10 acetyl-CoA + 6 FADH2 + 9 H+ + 9 NADH | mitochondria | 4.2.1.17, 1.1.1.35, 1.1.1.211, 1.3.8.7, 1.3.8.8, 1.3.8.9, 2.3.1.16 | ACAA1 or HSD17B10 or ACADVL or HADHA or ACADL or ACADM or ECHS1 or HADHB or HADH or ACAA2 or ACAD9 | -
MAR03432: enoyl-CoA hydratase (13,16,19-docosatrienoyl-CoA) | 13,16,19-docosatrienoyl-CoA + 10 CoA + 7 FAD + 10 H2O + 10 NAD+ → 11 acetyl-CoA + 7 FADH2 + 10 H+ + 10 NADH | mitochondria | 4.2.1.17, 1.1.1.35, 1.1.1.211, 1.3.8.7, 1.3.8.8, 1.3.8.9, 2.3.1.16 | ACAA1 or HSD17B10 or ACADVL or HADHA or ACADL or ACADM or ECHS1 or HADHB or HADH or ACAA2 or ACAD9 | -
MAR03433: enoyl-CoA hydratase (10,13,16,19-docosatetraenoyl-CoA) | 10,13,16,19-docosatetraenoyl-CoA + 10 CoA + 6 FAD + 10 H2O + 10 NAD+ → 11 acetyl-CoA + 6 FADH2 + 10 H+ + 10 NADH | mitochondria | 4.2.1.17, 1.1.1.35, 1.1.1.211, 1.3.8.7, 1.3.8.8, 1.3.8.9, 2.3.1.16 | ACAA1 or HSD17B10 or ACADVL or HADHA or ACADL or ACADM or ECHS1 or HADHB or HADH or ACAA2 or ACAD9 | -
MAR09719: enoyl-CoA hydratase ((6Z,9Z,12Z,15Z)-octadecatetraenoyl-CoA) | (6Z,9Z,12Z,15Z)-octadecatetraenoyl-CoA + 8 CoA + 4 FAD + 8 H2O + 8 NAD+ → 9 acetyl-CoA + 4 FADH2 + 8 H+ + 8 NADH | mitochondria | 4.2.1.17, 1.1.1.35, 1.1.1.211, 1.3.8.7, 1.3.8.8, 1.3.8.9, 2.3.1.16 | ACAA1 or HSD17B10 or ACADVL or HADHA or ACADL or ACADM or ECHS1 or HADHB or HADH or ACAA2 or ACAD9 | -

Genes: ACADVL, ACADL, ACAD9, ACAD11, HADHA, HSD17B10, HADH, HADHB, ACAA2, ACADM, ACOX3, ACOX1, ECHS1, ACADSB, ACAA1